One subsystem of AGORA2 Enterococcus faecium E1071, a genome-scale metabolic model of Enterococcus faecium E1071, version 2.01: 13 reactions and 15 genes.

1. NAD Kinase, EC 2.7.1.23
   ATP + NAD+ → ADP + H+ + NADP+  (cytosol)
   Genes: E6A31_RS11660 or EFME1071_RS08875
   Rhea 18632; KEGG R00104; MetaNetX MNXR101882

2. NAD kinase (dTTP), EC 2.7.1.23
   dTTP + NAD+ → dTDP + H+ + NADP+  (cytosol)
   Genes: EFME1071_RS08875 or E6A31_RS11660
   MetaNetX MNXR94325

3. nicotinamide-nucleotide adenylyltransferase, EC 2.7.7.1, 2.7.7.18
   ATP + H+ + NMN → NAD+ + Diphosphate  (cytosol)
   Genes: EFME1071_RS13170
   Rhea 21363; KEGG R00137; MetaNetX MNXR95841

4. NMN phosphatase, EC 3.1.3.2
   ADP + H+ + NMN → ATP + N-Ribosylnicotinamide  (cytosol)
   Genes: EFME1071_RS07900
   MetaNetX MNXR4644

5. Purine-Nucleoside Phosphorylase, EC 2.4.2.-, 2.4.2.1
   phosphate + N-Ribosylnicotinamide ⇌ H+ + Nicotinamide + alpha-D-Ribose 1-phosphate  (cytosol)
   Genes: (EFME1071_RS07050 or EFME1071_RS07055) or (E6A31_RS00285 or deoD)
   KEGG R02294; MetaNetX MNXR103048

6. nicotinamidase, EC 3.5.1.19
   H2O + Nicotinamide → Nicotinate + Ammonium  (cytosol)
   Genes: EFME1071_RS12130
   MetaNetX MNXR83458

7. NAPRTase, EC 2.4.2.11
   H+ + Nicotinate + 5-Phospho-alpha-D-ribose 1-diphosphate → Nicotinate D-ribonucleotide + Diphosphate  (cytosol)
   Genes: E6A31_RS10735 or EFME1071_RS05940
   MetaNetX MNXR101910

8. Nicotinate-Nucleotide Adenylyltransferase, EC 2.7.7.1, 2.7.7.18
   ATP + H+ + Nicotinate D-ribonucleotide → Deamino-NAD+ + Diphosphate  (cytosol)
   Genes: 535205.4.1852.peg
   Rhea 22863; KEGG R03005; MetaNetX MNXR101978

9. NAD synthase (nh3), EC 6.3.1.5, 6.3.5.1
   ATP + Deamino-NAD+ + Ammonium → AMP + H+ + NAD+ + Diphosphate  (cytosol)
   Genes: 535205.4.461.peg
   Rhea 21191; KEGG R00189; MetaNetX MNXR101897

10. NAD Synthase (Glutamine-Hydrolysing), EC 6.3.5.1
   ATP + Deamino-NAD+ + L-glutamine + H2O → AMP + L-glutamate + H+ + NAD+ + Diphosphate  (cytosol)
   Genes: purS
   Rhea 24387; KEGG R00257; MetaNetX MNXR97678

11. Nicotinate-nucleotide dimethylbenzimidazole phosphoribosyltransferase, EC 2.4.2.21
   5,6-Dimethylbenzimidazole + Nicotinate D-ribonucleotide → N1-(5-Phospho-alpha-D-ribosyl)-5,6-dimethylbenzimidazole + H+ + Nicotinate  (cytosol)
   MetaNetX MNXR3837

12. nucleotide phosphatase, EC 2.4.2.1
   H+ + Nicotinate + alpha-D-Ribose 1-phosphate ⇌ Nicotinate D-ribonucleoside + phosphate  (cytosol)
   Genes: (EFME1071_RS07055 or EFME1071_RS07050) or (deoD or E6A31_RS00285)
   MetaNetX MNXR3856

13. NADH peroxidase
   Hydrogen peroxide + H+ + NADH → 2 H2O + NAD+  (cytosol)
   Genes: EFME1071_RS09470 or EFME1071_RS09470

Genes: E6A31_RS11660, EFME1071_RS08875, 535205.4.461.peg, purS, E6A31_RS10735, EFME1071_RS05940, EFME1071_RS13170, EFME1071_RS07900, EFME1071_RS12130, 535205.4.1852.peg, EFME1071_RS07055, EFME1071_RS07050, deoD, E6A31_RS00285, EFME1071_RS09470

Subsystem: NAD metabolism